The Consensus Genome-Scale Metabolic Model of Yeast (hongzhonglu/digital_cell_course): Biotin metabolism
Organism: Saccharomyces cerevisiae S288C
3 reactions and 2 genes.

reaction | equation | compartment | EC | gene rule | PMID
r_0094: 8-amino-7-oxononanoate synthase | H+ + L-alanine + pimeloyl-CoA => 8-amino-7-oxononanoate + carbon dioxide + coenzyme A | cytoplasm | - | - | 16269718
r_0335: dethiobiotin synthase | 7,8-diaminononanoate + ATP + carbon dioxide <=> ADP + dethiobiotin + 3 H+ + phosphate | cytoplasm | 6.3.3.3 | BIO4 | -
r_0229: biotin synthase | dethiobiotin + polysulphur <=> biotin + 2 H+ | cytoplasm | 2.8.1.6 | BIO2 | -

Genes: BIO2, BIO4